output_orthofinder_from_UTI89 (PaulineGHG/aucomana): heme b biosynthesis I (aerobic)
Organism: an organism or community that the file does not name
4 reactions and 6 genes.

reaction | equation | compartment | EC | gene rule | PMID
ferrochelatase (heme synthetase) | protoheme + 2 H+ <-> protoporphyrin IX + Fe2+ | cytosol | - | ECIAI1_0478 | -
uroporphyrinogen decarboxylase | uroporphyrinogen-III + 4 H+ -> coproporphyrinogen III + 4 CO2 | cytosol | - | ECIAI1_4212 | -
coproporphyrinogen III oxidase, aerobic | coproporphyrinogen III + 2 H+ + dioxygen -> protoporphyrinogen IX + 2 CO2 + 2 H2O | cytosol | - | (ECIAI1_4066) or (ECIAI1_2493) or (ECIAI1_3088) | -
protoporphyrinogen oxidase | protoporphyrinogen IX + 3 dioxygen -> protoporphyrin IX + 3 hydrogen peroxide | cytosol | - | ECIAI1_4043 | -

Genes: ECIAI1_0478, ECIAI1_4043, ECIAI1_4066, ECIAI1_2493, ECIAI1_3088, ECIAI1_4212